Gut microbiome atlas model msp_0136: D-Glutamine and D-glutamate metabolism
Organism: Prevotella sp. P4-51 & PA-67 & P5-64 & P5-108 & CAG:474 (metagenomic species pangenome msp_0136)
4 reactions.
The model file names no subsystems; reactions are grouped by the subsystem or pathway that their identifiers have in BiGG, VMH, KEGG or MetaCyc, so a group may be only a fragment of its pathway.

- L-Glutamate <-> D-Glutamate in the cytosol. L-Glutamate racemase (EC 5.1.1.3), no gene assigned.
- ATP + D-Glutamate + UDP-N-acetylmuramoyl-L-alanine -> ADP + Phosphate + H+ + UDP-N-acetylmuramoyl-L-alanyl-D-glutamate in the cytosol. UDP-N-acetylmuramoyl-L-alanine:D-glutamate ligase(ADP-forming) (EC 6.3.2.9), no gene assigned.
- H2O + D-Glutamine -> NH3 + D-Glutamate in the cytosol. D-Glutamine amidohydrolase (EC 3.5.1.2, 3.5.1.35, 3.5.1.38), no gene assigned.
- ATP + L-Alanine + UDP-MurNAc -> ADP + Phosphate + H+ + UDP-N-acetylmuramoyl-L-alanine in the cytosol. UDP-N-acetylmuramate:L-alanine ligase (ADP-forming) (EC 6.3.2.8), no gene assigned.